AGORA2 Enterococcus faecium E1636: Sphingolipid metabolism
Organism: Enterococcus faecium E1636
7 reactions and 14 genes.

reaction | equation | compartment | EC | gene rule | PMID
AGAGGCERH: N-Acetyl-D-galactosaminyl-(N-acetylneuraminyl)-D-galactosyl-D-glucosylceramide Hydrolase | N-Acetyl-D-galactosaminyl-1,4-beta-N-acetylneuraminyl-2,3-alpha-D- galactosyl-1,4-beta-D-glucosylceramide + Water <=> N-acetylneuraminate + GA2 | cytosol | - | EFME1636_RS15195 or EFME1636_RS13520 or EFME1636_RS17270 or EFME1636_RS09735 or WP_002298835.1 or EFME1636_RS12160 or EFME1636_RS07490 | -
DGALGCH: (N-Acetylneuraminyl)-D-galactosyl-D-glucosylceramide hydrolase | beta-D-Galactosyl-1,4-beta-D-glucosylceramide + N-acetylneuraminate <=> alpha-N-acetylneuraminosyl-(2->3)-beta-D-galactosyl-(1->4)-beta-D-glucosylceramide(1-) + Water | cytosol | - | EFME1636_RS13520 or EFME1636_RS17270 or EFME1636_RS15195 or EFME1636_RS12160 or EFME1636_RS07490 or WP_002298835.1 or EFME1636_RS09735 | -
BGBGCGH: beta-D-Galactosyl-1,4-beta-D-glucosylceramide galactohydrolase | beta-D-Galactosyl-1,4-beta-D-glucosylceramide + Water <=> D-Galactose + D-glucosyl-N-acylsphingosine | cytosol | - | EFME1636_RS11580 or WP_002327845.1 or WP_002297670.1 or WP_002298762.1 | -
BGSLGCGH: beta-D-Galactosyl-1,4-beta-D-glucosylceramide galactohydrolase | beta-D-Galactosyl-1,4-beta-D-glucosylceramide + Water <=> beta D-Galactose + D-glucosyl-N-acylsphingosine | cytosol | - | WP_002298762.1 or WP_002327845.1 or WP_002297670.1 or EFME1636_RS11580 | -
HMR_0795: Sphingomyelin Phosphodiesterase | Water + sphingomyelin betaine => choline phosphate(1-) + N-acylsphingosine + proton | cytosol | 3.1.4.12 | EFME1636_RS06995 or WP_002297851.1 | -
NEU21: Sialidase, Cytosol (Neu2) | N-acetylneuraminosyl-D-galactosyl-N-acetyl-D-galactosaminyl-(N-acetylneuraminosyl)-D-galactosyl-D-glucosylceramide dianion + Water => N-acetylneuraminate + ganglioside GM1 | cytosol | - | WP_002298835.1 or EFME1636_RS09735 or EFME1636_RS07490 or EFME1636_RS12160 or EFME1636_RS15195 or EFME1636_RS17270 or EFME1636_RS13520 | -
SERPT: Serine C-Palmitoyltransferase | proton + Palmitoyl-CoA (n-C16:0CoA) + L-serine => (2S)-1-hydroxy-3-oxooctadecan-2-aminium + Carbon dioxide + Coenzyme A | cytosol | 2.3.1.50 | pflB [WP_002289265.1] | -